Path2Models BMID000000141410: Glutathione metabolism
Organism: Streptococcus mitis (strain B6)
7 reactions and 10 genes.
The model assigns no subsystems; reactions are grouped by the KEGG pathway of their KEGG reaction, so a group may be only a fragment of its pathway. Arrows are two-way because the pipeline did not curate directions.

- CO(2) + D-ribulose 5-phosphate(2-) + NADPH ⇌ 6-phosphonatooxy-D-gluconate + NADP(+) in the intracellular. 6-phospho-D-gluconate:NADP+ 2-oxidoreductase (decarboxylating) (EC 1.1.1.-, 1.1.1.44), encoded by smi_1750 or MetaCyc_GC91_1797_MONOMER.
- H(+) + 6-O-phosphono-D-glucono-1,5-lactone + NADPH ⇌ NADP(+) + beta-D-glucose 6-phosphate(2-) in the intracellular. D-glucose-6-phosphate:NADP+ 1-oxidoreductase (EC 1.1.1.49), encoded by smi_1205 or MetaCyc_GC91_2286_MONOMER.
- H(+) + glutathione disulfide(2-) + NADPH ⇌ NADP(+) + 2 glutathione in the intracellular. glutathione:NADP+ oxidoreductase (EC 1.6.4.2, 1.8.1.7), encoded by smi_0838 or MetaCyc_GC91_1798_MONOMER.
- hydrogen peroxide + 2 glutathione ⇌ glutathione disulfide(2-) + 2 H2O in the intracellular. glutathione:hydrogen-peroxide oxidoreductase (EC 1.11.1.9), encoded by smi_1774 or MetaCyc_GC91_1804_MONOMER.
- lipid + glutathione disulfide(2-) + 2 H2O ⇌ alkyl hydroperoxide + 2 glutathione in the intracellular. glutathione:lipid-hydroperoxide oxidoreductase (EC 1.11.1.12), no gene assigned.
- H2O + R-S-Cysteinylglycine ⇌ S-alkyl-L-cysteine + glycine in the intracellular. R04951 (EC 3.4.11.1, 3.4.11.2, 3.4.11.23, 3.4.13.-), encoded by smi_0850.
- H2O + L-cysteinylglycine ⇌ glycine + L-cysteine zwitterion in the intracellular. L-cysteinylglycine dipeptidase (EC 3.4.11.1, 3.4.11.2, 3.4.11.23, 3.4.13.-, 3.4.13.18, 3.4.13.3), encoded by smi_0850 or MetaCyc_GC91_1962_MONOMER.

Genes: smi_1750, MetaCyc_GC91_1797_MONOMER, smi_1205, MetaCyc_GC91_2286_MONOMER, smi_0850, smi_1774, MetaCyc_GC91_1804_MONOMER, MetaCyc_GC91_1962_MONOMER, smi_0838, MetaCyc_GC91_1798_MONOMER